Lysine biosynthesis in an organism or community that the file does not name
Subsystem of Multi-compartment Sulcia-Clastoptera model (na423/symbiosis_Warburg), a genome-scale metabolic model of an organism or community that the file does not name. It holds 9 reactions and 11 genes.

1. SUL_ASPK, EC 2.7.2.4
   L-Aspartate + ATP <-> 4-Phospho-L-aspartate + ADP  (sulcia)
   Genes: SMCARI_156 or SMCARI_045 or SMCARI_135

2. SUL_ASAD, EC 1.2.1.11
   4-Phospho-L-aspartate + H+ + Nicotinamide adenine dinucleotide phosphate - reduced <-> L-Aspartate 4-semialdehyde + Nicotinamide adenine dinucleotide phosphate + Phosphate  (sulcia)
   Genes: SMCARI_218

3. SUL_DHDPS, EC 4.3.3.7
   L-Aspartate 4-semialdehyde + Pyruvate -> 2,3-Dihydrodipicolinate + 2 H2O + H+  (sulcia)
   Genes: SMCARI_190

4. SUL_DHDPRy, EC 1.17.1.8
   2,3-Dihydrodipicolinate + H+ + Nicotinamide adenine dinucleotide phosphate - reduced -> Nicotinamide adenine dinucleotide phosphate + 2,3,4,5-Tetrahydrodipicolinate  (sulcia)
   Genes: SMCARI_193

5. SUL_THDPS, EC 2.3.1.117
   H2O + Succinyl-CoA + 2,3,4,5-Tetrahydrodipicolinate -> Coenzyme A + N-Succinyl-2-L-amino-6-oxoheptanedioate  (sulcia)
   Genes: SMCARI_113

6. SUL_SDPTA, EC 2.6.1.17
   L-Glutamate + N-Succinyl-2-L-amino-6-oxoheptanedioate <-> 2-Oxoglutarate + N-Succinyl-LL-2,6-diaminoheptanedioate  (sulcia)
   Genes: SMCARI_131

7. SUL_SDPDS, EC 3.5.1.18
   H2O + N-Succinyl-LL-2,6-diaminoheptanedioate -> LL-2,6-Diaminoheptanedioate + Succinate  (sulcia)
   Genes: SMCARI_136

8. SUL_DAPE, EC 5.1.1.7
   LL-2,6-Diaminoheptanedioate <-> meso-2,6-Diaminoheptanedioate  (sulcia)
   Genes: SMCARI_267

9. SUL_DAPDC, EC 4.1.1.20
   meso-2,6-Diaminoheptanedioate + H+ -> CO2 + L-Lysine  (sulcia)
   Genes: SMCARI_144